Generated by homology with MetaCyc database (JunGeng/Microbiota-D3): reductive acetyl coenzyme A pathway I (homoacetogenic bacteria)
Organism: Roseburia hominis
5 reactions and 5 genes.

- ATP + formate + H4PteGlun ⇌ ADP + FORMYL-THF-GLU-N + phosphate in the system. formate--tetrahydrofolate ligase;formate:tetrahydrofolate ligase;formyltetrahydrofolate synthetase;formate:tetrahydropteroylpolyglutamate ligase;formate-tetrahydrofolate ligase (EC 6.3.4.3), encoded by WP_014079714.1.
- 5-10-METHENYL-THF-GLU-N + H2O ⇌ FORMYL-THF-GLU-N + H+ in the system. methenyl tetrahydrofolate cyclohydrolase;methenyltetrahydrofolate cyclohydrolase;5,10-methenyltetrahydrofolate 5-hydrolase (decyclizing);5,10-methenyl-tetrahydropteroyl-[gamma-Glu] 5-hydrolase (decyclizing) (EC 3.5.4.9), encoded by WP_014079713.1.
- formate + NADP+ ⇌ CO2 + NADPH in the system. NADP-dependent formate dehydrogenase (EC 1.17.1.10), encoded by WP_014079506.1.
- (-)CH2H4folate + NADH + H+ → 5-METHYL-THF-GLU-N + NAD+ in the system. 5,10-methylenetetrahydrofolate reductase;methylene tetrahydrofolate reductase (EC 1.5.1.20), encoded by WP_014079440.1 or WP_014080028.1.
- (-)CH2H4folate + NADP+ ⇌ 5-10-METHENYL-THF-GLU-N + NADPH in the system. NADP-dependent methylene tetrahydrofolate dehydrogenase;NADP+-dependent methylenetetrahydrofolate dehydrogenase;NADP-dependent methylenetetrahydrofolate dehydrogenase;5,10-methylenetetrahydrofolate:NADP+ oxidoreductase (EC 1.5.1.5), encoded by WP_014079713.1.